Pathway: Lipoic acid metabolism - Allobosea sp. NBC_00550
KEGG pathway bow00785
Organism: Allobosea sp. NBC_00550 (Prokaryotes > Bacteria > Alphaproteobacteria > Allobosea)
The steps and any description are KEGG's general ones. This genome's genes are matched to them by orthology.
Only part of this genome's gene assignments is listed here.
Class: Metabolism > Metabolism of cofactors and vitamins

Lipoic acid biosynthesis, plants and bacteria, octanoyl-ACP => dihydrolipoyl-E2/H (module M00881, complete in this genome)
1. Octanoyl-[acp] => [Lipoyl-carrier protein E2]-N6-octanoyl-L-lysine. Octanoyl-[acp] + Lipoyl-carrier protein E2 <=> [Lipoyl-carrier protein E2]-N6-octanoyl-L-lysine + Acyl-carrier protein (R12427, EC 2.3.1.181). Catalysed by lipoyl(octanoyl) transferase: lipB (NWE53_07495).
2. [Lipoyl-carrier protein E2]-N6-octanoyl-L-lysine => Enzyme N6-(dihydrolipoyl)lysine. [Lipoyl-carrier protein E2]-N6-octanoyl-L-lysine + [Fe-S] cluster scaffold protein carrying a [4Fe-4S]2+ cluster + 2 S-Adenosyl-L-methionine + 2 Reduced [2Fe-2S] ferredoxin + 8 H+ <=> Enzyme N6-(dihydrolipoyl)lysine + [Fe-S] cluster scaffold protein + 2 Hydrogen sulfide + 4 Fe2+ + 2 L-Methionine + 2 5'-Deoxyadenosine + 2 Oxidized [2Fe-2S] ferredoxin (R12423, EC 2.8.1.8). Catalysed by lipoyl synthase: lipA (NWE53_05985).
3. From the substrate of step 1: Octanoyl-[acp] => [Glycine cleavage system H]-N6-octanoyl-L-lysine. Octanoyl-[acp] + Glycine cleavage system H <=> [Glycine cleavage system H]-N6-octanoyl-L-lysine + Acyl-carrier protein (R12428, EC 2.3.1.181). Catalysed by lipoyl(octanoyl) transferase: lipB.
4. [Glycine cleavage system H]-N6-octanoyl-L-lysine => Dihydrolipoylprotein. [Glycine cleavage system H]-N6-octanoyl-L-lysine + [Fe-S] cluster scaffold protein carrying a [4Fe-4S]2+ cluster + 2 S-Adenosyl-L-methionine + 2 Reduced [2Fe-2S] ferredoxin + 8 H+ <=> Dihydrolipoylprotein + [Fe-S] cluster scaffold protein + 2 Hydrogen sulfide + 4 Fe2+ + 2 L-Methionine + 2 5'-Deoxyadenosine + 2 Oxidized [2Fe-2S] ferredoxin (R12424, EC 2.8.1.8). Catalysed by lipoyl synthase: lipA.

Glycine cleavage system (module M00621, partly present)
1. Glycine + Lipoylprotein <=> [Protein]-S8-aminomethyldihydrolipoyllysine + CO2 (R03425, EC 1.4.4.2). Catalysed by glycine cleavage system P protein (glycine dehydrogenase) subunit 1: gcvPA (NWE53_26260).
2. [Protein]-S8-aminomethyldihydrolipoyllysine + Tetrahydrofolate <=> Dihydrolipoylprotein + 5,10-Methylenetetrahydrofolate + Ammonia (R04125, EC 2.1.2.10). Catalysed by glycine cleavage system T protein (aminomethyltransferase): gcvT (NWE53_26250).
3. Dihydrolipoylprotein <=> Lipoylprotein. Dihydrolipoylprotein + NAD+ <=> Lipoylprotein + NADH + H+ (R03815, EC 1.8.1.4). Catalysed by dihydrolipoyl dehydrogenase: lpdA (NWE53_05970), lpdA (NWE53_14010), lpdA (NWE53_23030).
4. From the substrate of step 2: Glycine + Tetrahydrofolate => Ammonia + 5,10-Methylenetetrahydrofolate. Glycine + Tetrahydrofolate + NAD+ <=> 5,10-Methylenetetrahydrofolate + Ammonia + CO2 + NADH + H+ (R01221, EC 1.4.1.27). Catalysed by glycine cleavage system P protein (glycine dehydrogenase) subunit 1: gcvPA; dihydrolipoyl dehydrogenase: lpdA; glycine cleavage system T protein (aminomethyltransferase): gcvT; glycine cleavage system H protein: gcvH (NWE53_26255).

Further reactions
  Pyruvate + Thiamin diphosphate => 2-(alpha-Hydroxyethyl)thiamine diphosphate. Pyruvate + Thiamin diphosphate <=> 2-(alpha-Hydroxyethyl)thiamine diphosphate + CO2 (R00014, EC 1.2.4.1). Catalysed by pyruvate dehydrogenase E1 component subunit alpha: pdhA (NWE53_05955).
  2-(alpha-Hydroxyethyl)thiamine diphosphate + Enzyme N6-(lipoyl)lysine <=> [Dihydrolipoyllysine-residue acetyltransferase] S-acetyldihydrolipoyllysine + Thiamin diphosphate (R03270, EC 1.2.4.1). Catalysed by pyruvate dehydrogenase E1 component subunit alpha: pdhA.
  [Dihydrolipoyllysine-residue acetyltransferase] S-acetyldihydrolipoyllysine => Acetyl-CoA + Enzyme N6-(dihydrolipoyl)lysine. Acetyl-CoA + Enzyme N6-(dihydrolipoyl)lysine <=> CoA + [Dihydrolipoyllysine-residue acetyltransferase] S-acetyldihydrolipoyllysine (R02569, EC 2.3.1.12). Catalysed by pyruvate dehydrogenase E2 component (dihydrolipoyllysine-residue acetyltransferase): NWE53_05965.
  Enzyme N6-(dihydrolipoyl)lysine <=> Enzyme N6-(lipoyl)lysine. Enzyme N6-(dihydrolipoyl)lysine + NAD+ <=> Enzyme N6-(lipoyl)lysine + NADH + H+ (R07618, EC 1.8.1.4). Catalysed by dihydrolipoyl dehydrogenase: lpdA.
  Links Thiamin diphosphate + 3-Methyl-2-oxobutanoic acid and 2-Methyl-1-hydroxypropyl-ThPP. 3-Methyl-2-oxobutanoic acid + Thiamin diphosphate <=> 2-Methyl-1-hydroxypropyl-ThPP + CO2 (R07599, EC 1.2.4.4). Catalysed by 2-oxoisovalerate dehydrogenase E1 component subunit alpha: NWE53_23015; 2-oxoisovalerate dehydrogenase E1 component subunit beta: NWE53_23020.
  Links 2-Methyl-1-hydroxypropyl-ThPP + Enzyme N6-(lipoyl)lysine and Thiamin diphosphate + [Dihydrolipoyllysine-residue (2-methylpropanoyl)transferase] S-(2-methylpropanoyl)dihydrolipoyllysine. 2-Methyl-1-hydroxypropyl-ThPP + Enzyme N6-(lipoyl)lysine <=> [Dihydrolipoyllysine-residue (2-methylpropanoyl)transferase] S-(2-methylpropanoyl)dihydrolipoyllysine + Thiamin diphosphate (R07600, EC 1.2.4.4). Catalysed by 2-oxoisovalerate dehydrogenase E1 component subunit alpha: NWE53_23015; 2-oxoisovalerate dehydrogenase E1 component subunit beta: NWE53_23020.
  Links Thiamin diphosphate + 4-Methyl-2-oxopentanoate and 3-Methyl-1-hydroxybutyl-ThPP. 4-Methyl-2-oxopentanoate + Thiamin diphosphate <=> 3-Methyl-1-hydroxybutyl-ThPP + CO2 (R07601, EC 1.2.4.4). Catalysed by 2-oxoisovalerate dehydrogenase E1 component subunit alpha: NWE53_23015; 2-oxoisovalerate dehydrogenase E1 component subunit beta: NWE53_23020.
  Links 3-Methyl-1-hydroxybutyl-ThPP + Enzyme N6-(lipoyl)lysine and Thiamin diphosphate + [Dihydrolipoyllysine-residue (2-methylpropanoyl)transferase] S-(3-methylbutanoyl)dihydrolipoyllysine. 3-Methyl-1-hydroxybutyl-ThPP + Enzyme N6-(lipoyl)lysine <=> [Dihydrolipoyllysine-residue (2-methylpropanoyl)transferase] S-(3-methylbutanoyl)dihydrolipoyllysine + Thiamin diphosphate (R07602, EC 1.2.4.4). Catalysed by 2-oxoisovalerate dehydrogenase E1 component subunit alpha: NWE53_23015; 2-oxoisovalerate dehydrogenase E1 component subunit beta: NWE53_23020.
  Links Thiamin diphosphate + (S)-3-Methyl-2-oxopentanoic acid and 2-Methyl-1-hydroxybutyl-ThPP. (S)-3-Methyl-2-oxopentanoic acid + Thiamin diphosphate <=> 2-Methyl-1-hydroxybutyl-ThPP + CO2 (R07603, EC 1.2.4.4). Catalysed by 2-oxoisovalerate dehydrogenase E1 component subunit alpha: NWE53_23015; 2-oxoisovalerate dehydrogenase E1 component subunit beta: NWE53_23020.
  Links 2-Methyl-1-hydroxybutyl-ThPP + Enzyme N6-(lipoyl)lysine and Thiamin diphosphate + [Dihydrolipoyllysine-residue (2-methylpropanoyl)transferase] S-(2-methylbutanoyl)dihydrolipoyllysine. 2-Methyl-1-hydroxybutyl-ThPP + Enzyme N6-(lipoyl)lysine <=> [Dihydrolipoyllysine-residue (2-methylpropanoyl)transferase] S-(2-methylbutanoyl)dihydrolipoyllysine + Thiamin diphosphate (R07604, EC 1.2.4.4). Catalysed by 2-oxoisovalerate dehydrogenase E1 component subunit alpha: NWE53_23015; 2-oxoisovalerate dehydrogenase E1 component subunit beta: NWE53_23020.
  [Dihydrolipoyllysine-residue succinyltransferase] S-glutaryldihydrolipoyllysine => Enzyme N6-(dihydrolipoyl)lysine + Glutaryl-CoA. Glutaryl-CoA + Enzyme N6-(dihydrolipoyl)lysine <=> CoA + [Dihydrolipoyllysine-residue succinyltransferase] S-glutaryldihydrolipoyllysine (R02571, EC 2.3.1.61). Catalysed by 2-oxoglutarate dehydrogenase E2 component (dihydrolipoamide succinyltransferase): odhB (NWE53_14030).
  [Dihydrolipoyllysine-residue succinyltransferase] S-succinyldihydrolipoyllysine => Succinyl-CoA + Enzyme N6-(dihydrolipoyl)lysine. Succinyl-CoA + Enzyme N6-(dihydrolipoyl)lysine <=> CoA + [Dihydrolipoyllysine-residue succinyltransferase] S-succinyldihydrolipoyllysine (R02570, EC 2.3.1.61). Catalysed by 2-oxoglutarate dehydrogenase E2 component (dihydrolipoamide succinyltransferase): odhB.

Modules complete in this genome
  Lipoic acid biosynthesis, plants and bacteria, octanoyl-ACP => dihydrolipoyl-E2/H (M00881)
